One subsystem of Path2Models BMID000000141484, a genome-scale metabolic model of Sulfolobus acidocaldarius (strain ATCC 33909 / DSM 639 / JCM 8929 / NBRC 15157 / NCIMB 11770): 45 reactions and 78 genes.
The model assigns no subsystems; reactions are grouped by the KEGG pathway of their KEGG reaction, so a group may be only a fragment of its pathway. Arrows are two-way because the pipeline did not curate directions.

reaction | equation | compartment | EC | gene rule | PMID
ATP:UMP phosphotransferase | UDP + ADP <-> ATP + UMP(2-) | intracellular | 2.7.4.14, 2.7.4.22, 2.7.4.25, 2.7.4.4 | pyrH [Saci_1306] or cmk [Saci_0570] or MetaCyc_GH9J_1284_MONOMER or MetaCyc_GH9J_562_MONOMER | -
UMP:diphosphate phospho-alpha-D-ribosyltransferase | uracil + 5-phosphoribosyl diphosphate <-> diphosphate(3-) + UMP(2-) | intracellular | 2.4.2.9 | upp [Saci_0699] or MetaCyc_GH9J_688_MONOMER | -
Orotidine-5'-phosphate:diphosphate phospho-alpha-D-ribosyl-transferase | orotate + 5-phosphoribosyl diphosphate <-> diphosphate(3-) + orotidine 5'-phosphate(3-) | intracellular | 2.4.2.10 | pyrE [Saci_1597] or MetaCyc_GH9J_1569_MONOMER | -
orotidine-5'-phosphate carboxy-lyase (UMP-forming) | H(+) + orotidine 5'-phosphate(3-) <-> CO(2) + UMP(2-) | intracellular | 4.1.1.23 | SACI_RS07625 [Saci_1598] or MetaCyc_GH9J_1570_MONOMER | -
Uridine triphosphate pyrophosphohydrolase | H(+) + diphosphate(3-) + UMP(2-) <-> UTP (3-) + H2O | intracellular | 3.1.3.31, 3.1.4.1, 3.6.1.19, 3.6.1.23, 3.6.1.8, 3.6.1.9 | SACI_RS04070 [Saci_0849] | -
UTP:RNA uridylyltransferase | diphosphate(3-) + A 3'-phosphopolynucleotide <-> UTP (3-) + A 3'-phosphopolynucleotide | intracellular | 2.7.7.48, 2.7.7.52, 2.7.7.6 | SACI_RS00385 [Saci_0083] or SACI_RS00405 [Saci_0087] or SACI_RS00825 [Saci_0173] or SACI_RS02975 [Saci_0625] or SACI_RS03150 [Saci_0661] or rpoA2 [Saci_0691] or rpoA1 [Saci_0692] or SACI_RS03295 [Saci_0693] or SACI_RS03300 [Saci_0694] or SACI_RS03995 [Saci_0834] or spt4 [Saci_0835] or SACI_RS11605 [Saci_0864] or SACI_RS06555 [Saci_1370] or SACI_RS00815 [Saci_0171] or SACI_RS07570 [Saci_1587] | -
CTP:RNA cytidylyltransferase (DNA-directed) | A 3'-phosphopolynucleotide + CTP(3-) <-> diphosphate(3-) + A 3'-phosphopolynucleotide | intracellular | 2.7.7.48, 2.7.7.6 | SACI_RS00385 [Saci_0083] or SACI_RS00405 [Saci_0087] or SACI_RS00825 [Saci_0173] or SACI_RS02975 [Saci_0625] or SACI_RS03150 [Saci_0661] or rpoA2 [Saci_0691] or rpoA1 [Saci_0692] or SACI_RS03295 [Saci_0693] or SACI_RS03300 [Saci_0694] or SACI_RS03995 [Saci_0834] or spt4 [Saci_0835] or SACI_RS11605 [Saci_0864] or SACI_RS06555 [Saci_1370] or SACI_RS00815 [Saci_0171] or SACI_RS07570 [Saci_1587] | -
Deoxycytidine triphosphate:DNA deoxynucleotidyltransferase (DNA-directed) | diphosphate(3-) + DNA <-> dCTP(3-) + DNA | intracellular | 2.7.7.7 | SACI_RS00340 [Saci_0074] or SACI_RS07325 [Saci_1537] or priL [Saci_1542] | -
ATP:dCDP phosphotransferase | H(+) + ATP + dCDP <-> dCTP(3-) + ADP | intracellular | 2.7.4.6 | ndk [Saci_0696] or MetaCyc_GH9J_685_MONOMER | -
dCTP aminohydrolase | H(+) + H2O + dCTP(3-) <-> NH4(+) + dUTP(3-) | intracellular | 3.5.4.13, 3.5.4.14 | dcd [Saci_0789] or SACI_RS07980 [Saci_1672] or MetaCyc_GH9J_776_MONOMER | -
ATP:dUDP phosphotransferase | H(+) + ATP + dUDP <-> dUTP(3-) + ADP | intracellular | 2.7.4.6 | ndk [Saci_0696] or MetaCyc_GH9J_685_MONOMER | -
dUTP nucleotidohydrolase | H2O + dUTP(3-) <-> H(+) + diphosphate(3-) + dUMP | intracellular | 3.6.1.19, 3.6.1.23 | SACI_RS04070 [Saci_0849] | -
5,10-methylenetetrahydrofolate,NADPH:dUMP C-methyltransferase | H(+) + (6R)-5,10-methylenetetrahydrofolate + dUMP + NADPH <-> dTMP + NADP(+) + (6S)-5,6,7,8-tetrahydrofolate | intracellular | 2.1.1.148 | thyX [Saci_2347] | -
ATP:dTMP phosphotransferase | dTDP + ADP <-> dTMP + ATP | intracellular | 2.7.4.12, 2.7.4.9 | tmk [Saci_0893] or tmk [Saci_2019] or SACI_RS09760 [Saci_2020] or MetaCyc_GH9J_879_MONOMER or MetaCyc_GH9J_1980_MONOMER or MetaCyc_GH9J_1981_MONOMER | -
5,10-Methylenetetrahydrofolate:dUMP C-methyltransferase | (6R)-5,10-methylenetetrahydrofolate + dUMP <-> dTMP + dihydrofolate(2-) | intracellular | 2.1.1.45 | MetaCyc_GH9J_2304_MONOMER | -
NADPH:oxidized-thioredoxin oxidoreductase | H(+) + thioredoxin disulfide + NADPH <-> thioredoxin + NADP(+) | intracellular | 1.6.4.5, 1.8.1.9 | SACI_RS00135 [Saci_0029] or trxB [Saci_0931] or SACI_RS05570 [Saci_1169] or SACI_RS10370 [Saci_2144] or MetaCyc_GH9J_29_MONOMER or MetaCyc_GH9J_916_MONOMER or MetaCyc_GH9J_1146_MONOMER or MetaCyc_GH9J_2103_MONOMER | -
3-hydroxypropionate:NADP+ oxidoreductase | H(+) + 3-oxopropanoate + NADPH <-> NADP(+) + 3-hydroxypropanoate | intracellular | 1.1.1.-, 1.1.1.298 | SACI_RS07750 [Saci_1623] | -
2'-Deoxyuridine 5'-diphosphate:oxidized-thioredoxin 2'-oxidoreductase | thioredoxin + UDP <-> thioredoxin disulfide + H2O + dUDP | intracellular | 1.17.4.1 | SACI_RS05300 [Saci_1112] or SACI_RS06470 [Saci_1353] or SACI_RS10575 [Saci_2188] or SACI_RS10695 [Saci_2212] or SACI_RS10735 [Saci_2220] or MetaCyc_GH9J_1093_MONOMER or MetaCyc_GH9J_1331_MONOMER or MetaCyc_GH9J_2144_MONOMER or MetaCyc_GH9J_2168_MONOMER or MetaCyc_GH9J_2176_MONOMER | -
ATP:dUMP phosphotransferase | dUDP + ADP <-> dUMP + ATP | intracellular | 2.7.4.14, 2.7.4.22, 2.7.4.25, 2.7.4.4, 2.7.4.9, 2.7.4.- | tmk [Saci_0893] or tmk [Saci_2019] or SACI_RS09760 [Saci_2020] | -
2'-Deoxycytidine diphosphate:oxidized-thioredoxin 2'-oxidoreductase | thioredoxin + CDP <-> thioredoxin disulfide + H2O + dCDP | intracellular | 1.17.4.1 | SACI_RS05300 [Saci_1112] or SACI_RS06470 [Saci_1353] or SACI_RS10575 [Saci_2188] or SACI_RS10695 [Saci_2212] or SACI_RS10735 [Saci_2220] | -
ATP:dCMP phosphotransferase | dCDP + ADP <-> dCMP(2-) + ATP | intracellular | 2.7.4.14, 2.7.4.25, 2.7.4.- | cmk [Saci_0570] or MetaCyc_GH9J_562_MONOMER | -
dCDP nucleotidohydrolase | H2O + dCDP <-> H(+) + dCMP(2-) + phosphate | intracellular | 3.6.1.12, 3.6.1.15, 3.6.1.19, 3.6.1.6, 3.6.1.9 | cmk [Saci_0570] | -
deoxythymidine triphosphate:DNA deoxynucleotidyltransferase (DNA-directed) | diphosphate(3-) + DNA <-> dTTP(3-) + DNA | intracellular | 2.7.7.7 | SACI_RS00340 [Saci_0074] or SACI_RS07325 [Saci_1537] or priL [Saci_1542] | -
ATP:dTDP phosphotransferase | H(+) + dTDP + ATP <-> dTTP(3-) + ADP | intracellular | 2.7.4.6 | ndk [Saci_0696] or MetaCyc_GH9J_685_MONOMER | -
CTP aminohydrolase | H(+) + H2O + CTP(3-) <-> UTP (3-) + NH4(+) | intracellular | 3.5.4.13 | dcd [Saci_0789] or SACI_RS07980 [Saci_1672] | -
UTP:ammonia ligase (ADP-forming) | 2 H(+) + CTP(3-) + ADP + phosphate <-> UTP (3-) + NH4(+) + ATP | intracellular | 6.3.4.2 | SACI_RS03835 [Saci_0801] | -
Cytosine aminohydrolase | H(+) + H2O + cytosine <-> NH4(+) + uracil | intracellular | 3.5.4.1 | SACI_RS05120 [Saci_1072] or MetaCyc_GH9J_1056_MONOMER | -
5-Methylcytosine aminohydrolase | H(+) + H2O + 5-methylcytosine <-> NH4(+) + thymine | intracellular | 3.5.4.1 | SACI_RS05120 [Saci_1072] | -
Cytidine aminohydrolase | H(+) + H2O + cytidine <-> NH4(+) + uridine | intracellular | 3.5.4.5 | - | -
GTP:uridine 5'-phosphotransferase | H(+) + uridine + GTP <-> H(+) + GDP(2-) + UMP(2-) | intracellular | 2.7.1.48 | - | -
GTP:cytidine 5'-phosphotransferase | H(+) + cytidine + GTP <-> H(+) + GDP(2-) + CMP | intracellular | 2.7.1.-, 2.7.1.48 | - | -
Uridine:phosphate alpha-D-ribosyltransferase | uridine + phosphate <-> uracil + alpha-D-ribose 1-phosphate(2-) | intracellular | 2.4.2.2, 2.4.2.3 | - | -
uracil hydro-lyase (adding D-ribose 5-phosphate;pseudouridine-5'-phosphate-forming) | H2O + pseudouridine 5'-phosphate(2-) <-> uracil + D-ribose 5-phosphate | intracellular | 3.2.-.-, 4.2.1.70 | MetaCyc_GH9J_1287_MONOMER | -
ATP:UDP phosphotransferase | H(+) + UDP + ATP <-> UTP (3-) + ADP | intracellular | 2.7.4.6 | ndk [Saci_0696] | -
UTP:L-glutamine amido-ligase (ADP-forming) | 2 H(+) + CTP(3-) + ADP + L-glutamate + phosphate <-> UTP (3-) + H2O + ATP + L-glutamine zwitterion | intracellular | 6.3.4.2 | SACI_RS03835 [Saci_0801] or MetaCyc_GH9J_788_MONOMER | -
hydrogen-carbonate:L-glutamine amido-ligase (ADP-forming, carbamate-phosphorylating) | H2O + 2 ATP + L-glutamine zwitterion + bicarbonate <-> 2 H(+) + carbamoyl phosphate(2-) + 2 ADP + L-glutamate + phosphate | intracellular | 6.3.5.5 | carA [Saci_1619] or carB [Saci_1620] or MetaCyc_GH9J_1590_MONOMER or MetaCyc_GH9J_1591_MONOMER | -
carbamoyl-phosphate:L-aspartate carbamoyltransferase | H(+) + N-carbamoyl-L-aspartate(2-) + phosphate <-> carbamoyl phosphate(2-) + L-aspartate(1-) | intracellular | 2.1.3.2 | pyrI [Saci_1595] or pyrB [Saci_1596] or MetaCyc_GH9J_1567_MONOMER or MetaCyc_GH9J_1568_MONOMER | -
UTP phosphohydrolase | H(+) + H(+) + UDP + phosphate <-> UTP (3-) + H2O | intracellular | 3.1.3.31, 3.1.3.8, 3.6.1.15, 3.6.1.28, 3.6.1.3, 3.6.1.39, 3.6.1.5, 3.6.1.6, 3.6.1.9, 3.6.3.44, 3.6.4.1, 3.6.4.12, 3.6.4.13, 3.6.4.2, 3.6.4.8, 3.6.4.9 | MetaCyc_GH9J_835_MONOMER | -
(S)-dihydroorotate:fumarate oxidoreductase | orotate + succinate(2-) <-> (S)-dihydroorotate + fumarate(2-) | intracellular | 1.3.98.1 | pyrD [Saci_1592] or MetaCyc_GH9J_1564_MONOMER | -
(S)-dihydroorotate amidohydrolase | H2O + (S)-dihydroorotate <-> H(+) + N-carbamoyl-L-aspartate(2-) | intracellular | 3.5.2.3 | pyrC [Saci_1593] or MetaCyc_GH9J_1565_MONOMER | -
(S)-dihydroorotate:quinone oxidoreductase | orotate + a quinol <-> a quinone + (S)-dihydroorotate | intracellular | 1.3.5.2 | pyrD [Saci_1592] | -
(S)-dihydroorotate:NAD+ oxidoreductase | H(+) + NADH(2-) + orotate <-> (S)-dihydroorotate + NAD(+) | intracellular | 1.3.1.14, 1.3.3.2, 1.3.99.11 | pyrD [Saci_1592] or MetaCyc_GH9J_1564_MONOMER | -
ATP:CDP phosphotransferase | H(+) + CDP + ATP <-> CTP(3-) + ADP | intracellular | 2.7.4.3, 2.7.4.6 | ndk [Saci_0696] or MetaCyc_GH9J_685_MONOMER | -
CTP phosphohydrolase | H2O + CTP(3-) <-> H(+) + CDP + phosphate | intracellular | 3.1.3.2, 3.1.3.8, 3.1.4.16, 3.1.4.37, 3.6.1.15, 3.6.1.28, 3.6.1.3, 3.6.1.5, 3.6.1.6, 3.6.1.9, 3.6.3.44, 3.6.4.1, 3.6.4.12, 3.6.4.13, 3.6.4.2, 3.6.4.8, 3.6.4.9 | MetaCyc_GH9J_835_MONOMER | -
ATP:CMP phosphotransferase | CDP + ADP <-> ATP + CMP | intracellular | 2.7.4.14, 2.7.4.25, 2.7.4.3 | cmk [Saci_0570] or MetaCyc_GH9J_562_MONOMER | -

Subsystem: Pyrimidine metabolism